Pyrimidine metabolism in Lactobacillus gasseri
Subsystem of Lactobacillus gasseri strain AL5 (Tjmoutinho/Lactobacillus), a genome-scale metabolic model of Lactobacillus gasseri. It holds 36 reactions and 32 genes.
The model file names no subsystems; reactions are grouped by the subsystem or pathway that their identifiers have in BiGG, VMH, KEGG or MetaCyc, so a group may be only a fragment of its pathway.

1. ATP:CMP phosphotransferase (rxn00364_c), EC 2.7.4.14, 2.7.4.25
   ATP + CMP + H+ ⇌ ADP + CDP  (cytosol)
   Genes: 1596__SBML_DOT2SBML_DOT__peg_._1243

2. 2'-Deoxycytidine diphosphate:oxidized-thioredoxin 2'-oxidoreductase (rxn06076_c), EC 1.17.4.1
   CDP + trdrd → H2O + dCDP + trdox  (cytosol)
   Genes: 1596__SBML_DOT2SBML_DOT__peg_._1756

3. ATP:dCMP phosphotransferase (rxn01219_c), EC 2.7.4.14, 2.7.4.25
   ATP + H+ + dCMP ⇌ ADP + dCDP  (cytosol)
   Genes: 1596__SBML_DOT2SBML_DOT__peg_._1243

4. NADPH:oxidized-thioredoxin oxidoreductase (rxn05289_c), EC 1.6.4.5, 1.8.1.9
   NADPH + H+ + trdox ⇌ NADP + trdrd  (cytosol)
   Genes: 1596__SBML_DOT2SBML_DOT__peg_._1490 or 1596__SBML_DOT2SBML_DOT__peg_._569

5. 2'-Deoxyuridine 5'-triphosphate:oxydized-thioredoxin 2'-oxidoreductase (rxn05235_c), EC 1.17.4.2
   CTP + trdrd → H2O + dCTP + trdox  (cytosol)
   Genes: 1596__SBML_DOT2SBML_DOT__peg_._260

6. 2'-Deoxyuridine 5'-triphosphate:oxydized-thioredoxin 2'-oxidoreductase (rxn05236_c), EC 1.17.4.2
   UTP + trdrd → H2O + dUTP + trdox  (cytosol)
   Genes: 1596__SBML_DOT2SBML_DOT__peg_._260

7. dUTP nucleotidohydrolase (rxn01519_c), EC 3.6.1.19, 3.6.1.23
   H2O + dUTP → PPi + 2 H+ + dUMP  (cytosol)
   Genes: 1596__SBML_DOT2SBML_DOT__peg_._457

8. ATP:deoxyuridine 5'-phosphotransferase (rxn01518_c), EC 2.7.1.21
   ATP + Deoxyuridine ⇌ ADP + H+ + dUMP  (cytosol)
   Genes: 1596__SBML_DOT2SBML_DOT__peg_._1414

9. ATP:dUMP phosphotransferase (rxn01517_c), EC 2.7.4.4, 2.7.4.9
   ATP + H+ + dUMP ⇌ ADP + dUDP  (cytosol)
   Genes: 1596__SBML_DOT2SBML_DOT__peg_._869

10. 5,10-Methylenetetrahydrofolate:dUMP C-methyltransferase (rxn01520_c), EC 2.1.1.45
   5-10-Methylenetetrahydrofolate + dUMP → dTMP + Dihydrofolate  (cytosol)
   Genes: 1596__SBML_DOT2SBML_DOT__peg_._942

11. ATP:thymidine 5'-phosphotransferase (rxn01143_c), EC 2.7.1.21
   ATP + Thymidine ⇌ ADP + H+ + dTMP  (cytosol)
   Genes: 1596__SBML_DOT2SBML_DOT__peg_._1414

12. ATP:dTMP phosphotransferase (rxn01513_c), EC 2.7.4.12, 2.7.4.13, 2.7.4.9
   ATP + H+ + dTMP ⇌ ADP + dTDP  (cytosol)
   Genes: 1596__SBML_DOT2SBML_DOT__peg_._493

13. 2'-Deoxyuridine 5'-diphosphate:oxidized-thioredoxin 2'-oxidoreductase (rxn06075_c), EC 1.17.4.1
   UDP + trdrd → H2O + dUDP + trdox  (cytosol)
   Genes: 1596__SBML_DOT2SBML_DOT__peg_._1756

14. dCMP aminohydrolase (rxn01217_c), EC 3.5.4.12
   H2O + H+ + dCMP → NH3 + dUMP  (cytosol)
   Genes: 1596__SBML_DOT2SBML_DOT__peg_._326

15. Orotidine-5'-phosphate:diphosphate phospho-alpha-D-ribosyl-transferase (rxn01362_c), EC 2.4.2.10
   PRPP + Orotate → PPi + H+ + Orotidylic acid  (cytosol)
   Genes: 1596__SBML_DOT2SBML_DOT__peg_._1007

16. orotidine-5'-phosphate carboxy-lyase (UMP-forming) (rxn00710_c), EC 4.1.1.23
   H+ + Orotidylic acid → CO2 + UMP  (cytosol)
   Genes: 1596__SBML_DOT2SBML_DOT__peg_._1008

17. GTP:uridine 5'-phosphotransferase (rxn00713_c), EC 2.7.1.48
   GTP + Uridine ⇌ GDP + H+ + UMP  (cytosol)
   Genes: 1596__SBML_DOT2SBML_DOT__peg_._696

18. ATP:UMP phosphotransferase (rxn00119_c), EC 2.7.4.14, 2.7.4.22, 2.7.4.4
   ATP + H+ + UMP ⇌ ADP + UDP  (cytosol)
   Genes: 1596__SBML_DOT2SBML_DOT__peg_._433 or 1596__SBML_DOT2SBML_DOT__peg_._869

19. ATP:uridine 5'-phosphotransferase (rxn00709_c), EC 2.7.1.48
   ATP + Uridine ⇌ ADP + H+ + UMP  (cytosol)
   Genes: 1596__SBML_DOT2SBML_DOT__peg_._696

20. ITP:uridine 5'-phosphotransferase (rxn00715_c), EC 2.7.1.48
   ITP + Uridine ⇌ H+ + IDP + UMP  (cytosol)
   Genes: 1596__SBML_DOT2SBML_DOT__peg_._696

21. ITP:cytidine 5'-phosphotransferase (rxn00707_c), EC 2.7.1.48
   ITP + Cytidine ⇌ CMP + H+ + IDP  (cytosol)
   Genes: 1596__SBML_DOT2SBML_DOT__peg_._1243

22. (S)-Dihydroorotate amidohydrolase (rxn01465_c), EC 3.5.2.3
   H2O + S-Dihydroorotate ⇌ H+ + N-Carbamoyl-L-aspartate  (cytosol)
   Genes: 1596__SBML_DOT2SBML_DOT__peg_._1012

23. GTP:cytidine 5'-phosphotransferase (rxn00369_c), EC 2.7.1.-, 2.7.1.48
   GTP + Cytidine ⇌ GDP + CMP + H+  (cytosol)
   Genes: 1596__SBML_DOT2SBML_DOT__peg_._696

24. 2',3'-Cyclic CMP 3'-nucleotidohydrolase (rxn02762_c), EC 3.1.4.16
   H2O + 2',3'-Cyclic CMP → H+ + 3'-CMP  (cytosol)
   Genes: 1596__SBML_DOT2SBML_DOT__peg_._1257

25. 2',3'-Cyclic UMP 3'-nucleotidohydrolase (rxn02522_c), EC 3.1.4.16
   H2O + 2',3'-Cyclic UMP → H+ + 3'-UMP  (cytosol)
   Genes: 1596__SBML_DOT2SBML_DOT__peg_._1257

26. UTP:L-glutamine amido-ligase (ADP-forming) (rxn00412_c), EC 6.3.4.2
   H2O + ATP + L-Glutamine + UTP → ADP + Phosphate + L-Glutamate + CTP + 2 H+  (cytosol)
   Genes: 1596__SBML_DOT2SBML_DOT__peg_._350

27. UTP:ammonia ligase(ADP-forming) (rxn00410_c), EC 6.3.4.2
   ATP + NH3 + UTP ⇌ ADP + Phosphate + CTP + 2 H+  (cytosol)
   Genes: 1596__SBML_DOT2SBML_DOT__peg_._350

28. hydrogen-carbonate:L-glutamine amido-ligase (ADP-forming, carbamate-phosphorylating) (rxn00414_c), EC 6.3.5.5
   H2O + 2 ATP + L-Glutamine + H2CO3 → 2 ADP + Phosphate + L-Glutamate + 2 H+ + Carbamoylphosphate  (cytosol)
   Genes: (1596__SBML_DOT2SBML_DOT__peg_._1013 or 1596__SBML_DOT2SBML_DOT__peg_._1090) and (1596__SBML_DOT2SBML_DOT__peg_._1014 or 1596__SBML_DOT2SBML_DOT__peg_._1091)

29. Carbamoyl-phosphate:L-aspartate carbamoyltransferase (rxn01018_c), EC 2.1.3.2
   L-Aspartate + Carbamoylphosphate → Phosphate + H+ + N-Carbamoyl-L-aspartate  (cytosol)
   Genes: 1596__SBML_DOT2SBML_DOT__peg_._1011

30. ATP:cytidine 5'-phosphotransferase (rxn00365_c), EC 2.7.1.-, 2.7.1.213, 2.7.1.48
   ATP + Cytidine ⇌ ADP + CMP + H+  (cytosol)
   Genes: 1596__SBML_DOT2SBML_DOT__peg_._696

31. UTP:cytidine 5'-phosphotransferase (rxn00368_c), EC 2.7.1.48
   UTP + Cytidine ⇌ UDP + CMP + H+  (cytosol)
   Genes: 1596__SBML_DOT2SBML_DOT__peg_._696

32. Deoxycytidine aminohydrolase (rxn01800_c), EC 3.5.4.14, 3.5.4.5
   H2O + H+ + Deoxycytidine → NH3 + Deoxyuridine  (cytosol)
   Genes: 1596__SBML_DOT2SBML_DOT__peg_._862

33. Cytidine aminohydrolase (rxn01368_c), EC 3.5.4.5
   H2O + H+ + Cytidine → NH3 + Uridine  (cytosol)
   Genes: 1596__SBML_DOT2SBML_DOT__peg_._862

34. Uridine:phosphate alpha-D-ribosyltransferase (rxn01366_c), EC 2.4.2.2, 2.4.2.3
   Phosphate + Uridine ⇌ Uracil + Ribose 1-phosphate  (cytosol)
   Genes: 1596__SBML_DOT2SBML_DOT__peg_._1058 or 1596__SBML_DOT2SBML_DOT__peg_._1059

35. uracil hydro-lyase (adding D-ribose 5-phosphate;pseudouridine-5'-phosphate-forming) (rxn00776_c), EC 3.2.-.-, 4.2.1.70
   Uracil + ribose-5-phosphate → H2O + Pseudouridine 5'-phosphate  (cytosol)
   Genes: 1596__SBML_DOT2SBML_DOT__peg_._1089 and 1596__SBML_DOT2SBML_DOT__peg_._1246 and 1596__SBML_DOT2SBML_DOT__peg_._1386

36. UMP:diphosphate phospho-alpha-D-ribosyltransferase (rxn00711_c), EC 2.4.2.9
   Uracil + PRPP → PPi + H+ + UMP  (cytosol)
   Genes: (1596__SBML_DOT2SBML_DOT__peg_._1010 or 1596__SBML_DOT2SBML_DOT__peg_._1015) and 1596__SBML_DOT2SBML_DOT__peg_._1410

Genes: 1596__SBML_DOT2SBML_DOT__peg_._1243, 1596__SBML_DOT2SBML_DOT__peg_._260, 1596__SBML_DOT2SBML_DOT__peg_._1008, 1596__SBML_DOT2SBML_DOT__peg_._326, 1596__SBML_DOT2SBML_DOT__peg_._1007, 1596__SBML_DOT2SBML_DOT__peg_._1012, 1596__SBML_DOT2SBML_DOT__peg_._696, 1596__SBML_DOT2SBML_DOT__peg_._1257, 1596__SBML_DOT2SBML_DOT__peg_._1414, 1596__SBML_DOT2SBML_DOT__peg_._1089, 1596__SBML_DOT2SBML_DOT__peg_._1246, 1596__SBML_DOT2SBML_DOT__peg_._1386, 1596__SBML_DOT2SBML_DOT__peg_._1010, 1596__SBML_DOT2SBML_DOT__peg_._1015, 1596__SBML_DOT2SBML_DOT__peg_._1410, 1596__SBML_DOT2SBML_DOT__peg_._350, 1596__SBML_DOT2SBML_DOT__peg_._1011, 1596__SBML_DOT2SBML_DOT__peg_._1013, 1596__SBML_DOT2SBML_DOT__peg_._1090, 1596__SBML_DOT2SBML_DOT__peg_._1014, 1596__SBML_DOT2SBML_DOT__peg_._1091, 1596__SBML_DOT2SBML_DOT__peg_._1058, 1596__SBML_DOT2SBML_DOT__peg_._1059, 1596__SBML_DOT2SBML_DOT__peg_._869, 1596__SBML_DOT2SBML_DOT__peg_._862, 1596__SBML_DOT2SBML_DOT__peg_._1756, 1596__SBML_DOT2SBML_DOT__peg_._433, 1596__SBML_DOT2SBML_DOT__peg_._457, 1596__SBML_DOT2SBML_DOT__peg_._493, 1596__SBML_DOT2SBML_DOT__peg_._1490, 1596__SBML_DOT2SBML_DOT__peg_._569, 1596__SBML_DOT2SBML_DOT__peg_._942